One subsystem of SRR9219865.asm1 (Gibbons-Lab/2021_microbiome_course_data), a genome-scale metabolic model of an organism or community that the file does not name: 32 reactions and 63 genes.
The model file names no subsystems; reactions are grouped by the subsystem or pathway that their identifiers have in BiGG, VMH, KEGG or MetaCyc, so a group may be only a fragment of its pathway.

1. 6-phospho-beta-glucosidase, EC 3.2.1.86
   H2O + Salicin 6-phosphate ⇌ 2-(Hydroxymethyl)phenol + D-Glucose 6-phosphate  (cytosol)
   Genes: k141_638_24
   MetaNetX MNXR95104

2. Glucose-6-phosphate phosphatase, EC 3.1.3.58, 3.1.3.9
   D-Glucose 6-phosphate + H2O → D-Glucose + Phosphate  (cytosol)
   Genes: k141_1421_57 or k141_392_58 or k141_691_106
   Rhea 16689, 16690; KEGG R00303; MetaNetX MNXR99912

3. GalMr_2
   Alpha D-glucose ⇌ D-Glucose  (cytosol)

4. Hexokinase (D-glucose:ATP), EC 2.7.1.1, 2.7.1.2
   ATP + D-Glucose → ADP + D-Glucose 6-phosphate + H+  (cytosol)
   Genes: k141_1318_26 or k141_339_6 or k141_880_13
   Rhea 17825, 17826; KEGG R00299; MetaNetX MNXR100612

5. Glucose-6-phosphate isomerase, EC 5.3.1.9
   D-Glucose 6-phosphate ⇌ D-Fructose 6-phosphate  (cytosol)
   Genes: k141_1400_2
   MetaNetX MNXR102535

6. Fructose 6-phosphate aldolase, EC 4.1.2
   D-Fructose 6-phosphate ⇌ Dihydroxyacetone + Glyceraldehyde 3-phosphate  (cytosol)
   Genes: k141_1421_54 or k141_418_52
   Rhea 28002, 28003; MetaNetX MNXR99075

7. Fructose-bisphosphate aldolase, EC 4.1.2.13
   D-Fructose 1,6-bisphosphate ⇌ Dihydroxyacetone phosphate + Glyceraldehyde 3-phosphate  (cytosol)
   Genes: k141_1209_3 or k141_1237_7 or k141_1284_41 or k141_590_82 or k141_627_3 or k141_627_4 or k141_868_13
   Rhea 14729, 14730; KEGG R01068; MetaNetX MNXR99459

8. Triose-phosphate isomerase, EC 5.3.1.1
   Dihydroxyacetone phosphate ⇌ Glyceraldehyde 3-phosphate  (cytosol)
   Genes: k141_1209_4 or k141_418_21
   Rhea 18585, 18586; KEGG R01015; MetaNetX MNXR104918

9. Glyceraldehyde-3-phosphate dehydrogenase, EC 1.2.1.12, 1.2.1.59
   Glyceraldehyde 3-phosphate + NAD+ + Phosphate ⇌ 3-Phospho-D-glyceroyl phosphate + H+ + NADH  (cytosol)
   Genes: k141_1209_5 or k141_590_88 or k141_720_10
   Rhea 10300, 10301; KEGG R01061; MetaNetX MNXR100040

10. Glyceraldehyde-3-phosphate dehydrogenase (NAD(P)+) (phosphorylating), EC 1.2.1.13, 1.2.1.59
   3-Phospho-D-glyceroyl phosphate + H+ + NADPH → Glyceraldehyde 3-phosphate + NADP+ + Phosphate  (cytosol)
   Genes: k141_1209_5 or k141_720_10
   Rhea 10296, 10297; KEGG R01063; MetaNetX MNXR100041

11. GD3P2
   Glyceraldehyde 3-phosphate + H2O + NADP+ → 3-Phospho-D-glycerate + 2 H+ + NADPH  (cytosol)
   Genes: k141_729_12

12. Phosphoglycerate kinase, EC 2.7.2.3
   3-Phospho-D-glycerate + ATP ⇌ 3-Phospho-D-glyceroyl phosphate + ADP  (cytosol)
   Genes: k141_1209_4
   Rhea 14801, 14802; KEGG R01512; MetaNetX MNXR102538

13. Phosphoglycerate mutase, EC 5.4.2.1, 5.4.2.11, 5.4.2.12
   D-Glycerate 2-phosphate ⇌ 3-Phospho-D-glycerate  (cytosol)
   Genes: k141_1237_51 or k141_1421_128 or k141_869_16
   Rhea 15901, 15902; KEGG R01518; MetaNetX MNXR102547

14. Glucose 6 phosphate isomerase, EC 5.3.1.9
   Beta D glucose 6 phosphate ⇌ D-Fructose 6-phosphate  (cytosol)
   Genes: k141_1400_2
   KEGG R03321; MetaNetX MNXR99910

15. Phosphofructokinase, EC 2.7.1.11
   ATP + D-Fructose 6-phosphate → ADP + D-Fructose 1,6-bisphosphate + H+  (cytosol)
   Genes: k141_418_18 or k141_590_32 or (k141_418_18 and k141_590_32)
   Rhea 16109, 16110; MetaNetX MNXR102507

16. Fructose-bisphosphatase, EC 3.1.3.11
   D-Fructose 1,6-bisphosphate + H2O → D-Fructose 6-phosphate + Phosphate  (cytosol)
   Genes: k141_1193_12 or k141_1209_13 or k141_1391_20 or k141_1540_12 or k141_418_27 or k141_97_18
   Rhea 11064, 11065; MetaNetX MNXR99465

17. Glucose-6-phosphateisomerase,glycosome
   Alpha-D-glucose 6 phosphate ⇌ D-Fructose 6-phosphate  (cytosol)
   Genes: k141_1400_2

18. Alcohol dehydrogenase (ethanol, NADP), EC 1.1.1.1, 1.1.1.184, 1.1.1.2, 1.1.1.21, 1.1.1.71
   Ethanol + NADP+ ⇌ Acetaldehyde + H+ + NADPH  (cytosol)
   Genes: k141_1117_12 or k141_1229_23 or k141_1540_24 or k141_700_24 or k141_883_10
   KEGG R00746; MetaNetX MNXR95726

19. Enolase, EC 4.2.1.11
   D-Glycerate 2-phosphate ⇌ H2O + Phosphoenolpyruvate  (cytosol)
   Genes: k141_1487_98
   Rhea 10164, 10165; KEGG R00658; MetaNetX MNXR97932

20. Pyruvate kinase, EC 2.7.1.40
   ADP + H+ + Phosphoenolpyruvate → ATP + Pyruvate  (cytosol)
   Genes: k141_1318_50 or k141_1383_20 or k141_590_164
   Rhea 18157, 18158; KEGG R00200; MetaNetX MNXR103371

21. L-lactate dehydrogenase, EC 1.1.1.27
   L-Lactate + NAD+ ⇌ H+ + NADH + Pyruvate  (cytosol)
   Genes: k141_1237_58 or k141_868_38
   Rhea 23444, 23445; KEGG R00703; MetaNetX MNXR101040

22. Pyruvate dehydrogenase, EC 1.2.1.51, 1.2.4.1, 1.8.1.4, 2.3.1.12
   CoA + NAD+ + Pyruvate → Acetyl-CoA + CO2 + NADH  (cytosol)
   Genes: k141_1436_21 or (k141_1202_3 and k141_1436_22) or (k141_1436_21 and k141_1436_22) or (k141_1436_23 and k141_525_28) or (k141_1202_3 and k141_1436_23 and k141_525_28) or (k141_1436_21 and k141_1436_22 and k141_1436_23)
   Rhea 28042, 28043; KEGG R00209; MetaNetX MNXR102425

23. Pyruvate-ferredoxin oxidoreductase, EC 1.2.7.1, 1.2.7.11
   CoA + 2 Oxidized ferredoxin + Pyruvate → Acetyl-CoA + CO2 + 2 Reduced ferredoxin + H+  (cytosol)
   Genes: k141_1351_7
   KEGG R01196; MetaNetX MNXR103066

24. Phosphoenolpyruvate synthase, EC 2.7.9.2
   ATP + H2O + Pyruvate → AMP + 2 H+ + Phosphoenolpyruvate + Phosphate  (cytosol)
   Genes: k141_590_12
   Rhea 11364, 11365; KEGG R00199; MetaNetX MNXR103140

25. Glucose-1-phosphatase, EC 3.1.3.10
   D-Glucose 1-phosphate + H2O → D-Glucose + Phosphate  (cytosol)
   Genes: k141_1193_12 or k141_1229_19 or k141_691_106
   Rhea 19933, 19934; KEGG R00304; MetaNetX MNXR99844

26. Glucose-1-phosphatase, EC 3.1.3.10
   D-Glucose 1-phosphate + H2O → D-Glucose + Phosphate  (periplasm)
   Genes: k141_1318_133 or k141_1410_35
   Rhea 19933, 19934; KEGG R00304; MetaNetX MNXR99844

27. Glycine-cleavage complex, EC 1.8.1.4
   Dihydrolipolprotein H2S2X + NAD+ → H+ + Lipoylprotein S2X + NADH  (cytosol)
   Genes: k141_1202_3 or k141_1436_21 or (k141_1436_21 and k141_418_69) or (k141_1436_21 and k141_638_22 and k141_638_23)
   KEGG R03815; MetaNetX MNXR100069

28. Glucose-1-phosphate adenylyltransferase, EC 2.7.7.27
   ATP + D-Glucose 1-phosphate + H+ → ADPglucose + Diphosphate  (cytosol)
   Genes: k141_1116_89 or k141_197_3
   Rhea 12120, 12121; KEGG R00948; MetaNetX MNXR100243

29. Glucokinase/hexokinase (glc-A)
   ATP + Alpha D-glucose → ADP + Alpha-D-glucose 6 phosphate + H+  (cytosol)
   Genes: k141_1318_26

30. Phosphoenolpyruvate carboxykinase (GTP), EC 4.1.1.32
   GTP + Oxaloacetate → CO2 + GDP + Phosphoenolpyruvate  (cytosol)
   Genes: k141_1116_60
   Rhea 10388, 10389; KEGG R00431; MetaNetX MNXR102487

31. 1,4-alpha-glucan branching enzyme (glycogen -> bglycogen), EC 2.4.1.18
   Glycogen C6H10O5 → Branching glycogen  (cytosol)
   Genes: k141_1116_91
   MetaNetX MNXR100155

32. Glycogen debranching enzyme (bglycogen -> glycogen), EC 2.4.1.18
   Branching glycogen → Glycogen C6H10O5  (cytosol)
   Genes: k141_1116_90
   MetaNetX MNXR100155

Genes: k141_638_24, k141_1117_12, k141_1229_23, k141_1540_24, k141_700_24, k141_883_10, k141_1487_98, k141_1421_54, k141_418_52, k141_1209_3, k141_1237_7, k141_1284_41, k141_590_82, k141_627_3, k141_627_4, k141_868_13, k141_1193_12, k141_1209_13, k141_1391_20, k141_1540_12, k141_418_27, k141_97_18, k141_1229_19, k141_691_106, k141_1318_133, k141_1410_35, k141_1400_2, k141_1421_57, k141_392_58, k141_1209_5, k141_590_88, k141_720_10, k141_1202_3, k141_1436_21, k141_418_69, k141_638_22, k141_638_23, k141_729_12, k141_1116_91, k141_1116_90, k141_1116_89, k141_197_3, k141_1318_26, k141_339_6, k141_880_13, k141_1237_58, k141_868_38, k141_1436_22, k141_1436_23, k141_525_28, k141_1116_60, k141_418_18, k141_590_32, k141_1209_4, k141_1237_51, k141_1421_128, k141_869_16, k141_1351_7, k141_590_12, k141_1318_50, k141_1383_20, k141_590_164, k141_418_21

Subsystem: Glycolysis / Gluconeogenesis